SRR9206215.asm1 (Gibbons-Lab/2021_microbiome_course_data), a genome-scale metabolic model of an organism or community that the file does not name: subsystems with one or two reactions
The model file names no subsystems; reactions are grouped by the subsystem or pathway that their identifiers have in BiGG, VMH, KEGG or MetaCyc, so a group may be only a fragment of its pathway.

1 2 Propanediol Catabolism
1. R Propane 1 2 diol dehydratase
   (R)-Propane-1,2-diol => H2O + Propanal  (cytosol)

Alternate Carbon
1. 1,3-propanediol dehydrogenase
   H+ + L-Lactaldehyde + NADPH <=> 1,3-Propanediol + NADP+  (cytosol)
   Genes: k141_30_57

Pantothenate and CoA biosynthesis
1. 2-dehydropantoate formaldehyde-lyase (3-methyl-2-oxobutanoate-forming), EC 2.1.2.11, 4.1.2.12
   2-Dehydropantoate <=> 3-Methyl-2-oxobutanoate + Formaldehyde  (cytosol)
   Genes: k141_51_175
2. Pantoate---beta-alanine ligase, EC 6.3.2.1
   Beta-Alanine + ATP + (R)-Pantoate => AMP + H+ + (R)-Pantothenate + Diphosphate  (cytosol)
   Genes: k141_82_47

Ubiquinone and other terpenoid-quinone biosynthesis
1. 2 succinyl 6 hydroxy 2 4 cyclohexadiene 1 carboxylate synthase, EC 2.2.1.9, 2.5.1.64, 4.1.1.71, 4.1.3.-, 4.2.99.20
   2-Oxoglutarate + H+ + Isochorismate <=> 2-Succinyl-6-hydroxy-2,4-cyclohexadiene-1-carboxylate + CO2 + Pyruvate  (cytosol)
   Genes: k141_42_251
2. R05611
   All-trans-Heptaprenyl diphosphate + Isopentenyl diphosphate => All-trans-Octaprenyl diphosphate + Diphosphate  (cytosol)
   Genes: k141_88_294

Aromatic Acid Breakdown
1. Aldehyde dehydrogenase  4 hydroxyphenylacetaldehyde  NAD, EC 1.2.1.53
   4-Hydroxyphenylacetaldehyde + H2O + NAD+ <=> 4-Hydroxyphenylacetate + 2 H+ + NADH  (cytosol)
   Genes: k141_88_166
2. OPET decarboxylase
   5-Carboxy-2-oxohept-3-enedioate + H+ => 2-Hydroxyhepta-2-4-dienedioate + CO2  (cytosol)
   Genes: k141_16_43

Alternate Carbon, Butanediol Metabolism
1. Acetoin dehydrogenase
   R Acetoin + CoA + NAD+ => Acetaldehyde + Acetyl-CoA + H+ + NADH  (cytosol)
   Genes: k141_54_53 and k141_88_236

aminophosphonate metabolism
1. 2 aminoethylphosphonate pyruvate transaminase, EC 2.6.1.37
   2-Aminoethylphosphonate + Pyruvate => Phosphonoacetaldehyde + L-Alanine + H+  (cytosol)
   Genes: k141_68_39
2. Phosphonoacetaldehyde hydrolase, EC 3.11.1.1
   Phosphonoacetaldehyde + H2O => Acetaldehyde + Phosphate  (cytosol)
   Genes: k141_19_38 or k141_68_38 or k141_68_39

Phosphonate and phosphinate metabolism
1. 2 aminoethylphosphonate pyruvate transaminase
   2-Aminoethylphosphonate + Pyruvate <=> L-Alanine + Phosphonoacetaldehyde + H+  (cytosol)
   Genes: k141_68_39
2. Phosphonoacetaldehyde hydrolase
   H2O + Phosphonoacetaldehyde => Acetaldehyde + Phosphate  (cytosol)
   Genes: k141_68_38

Coenzymes and prosthetic groups
1. 4 amino 5 hydroxymethyl 2 methylpyrimidine synthetase
   5-amino-1-(5-phospho-D-ribosyl)imidazole + H2O => 4-Amino-5-hydroxymethyl-2-methylpyrimidine + Glycolaldehyde + 0.5 O2 + Phosphate  (cytosol)
   Genes: k141_51_128
2. Biotin synthase, EC 2.8.1.6
   Dethiobiotin + 2 Sulfur => Biotin + Hydrogen sulfide  (cytosol)
   Genes: k141_93_63

Amino acid metabolism: Cysteine and Methionine metabolism
1. O-aceytlhomoserine thiol lyase
   O Acetyl L homoserine + Hydrogen sulfide => Acetate + L-Homocysteine + H+  (cytosol)
   Genes: k141_16_115

Purine metabolism (De novo)
1. Phosphoribosylaminoimidazole carboxylase  ATP dependent
   5-amino-1-(5-phospho-D-ribosyl)imidazole + ATP + CO2 + H2O => 5-amino-1-(5-phospho-D-ribosyl)imidazole-4-carboxylate + ADP + 2 H+ + Phosphate  (cytosol)
   Genes: k141_34_2
2. Phosphoribosylamine---glycine ligase, EC 6.3.4.13
   ATP + Glycine + 5-Phospho-beta-D-ribosylamine <=> ADP + N1-(5-Phospho-D-ribosyl)glycinamide + H+ + Phosphate  (cytosol)
   Genes: k141_88_286

IMP Biosynthesis
1. Phosphoribosylaminoimidazole carboxylase, EC 4.1.1.21
   5-amino-1-(5-phospho-D-ribosyl)imidazole + CO2 <=> 5-amino-1-(5-phospho-D-ribosyl)imidazole-4-carboxylate + H+  (cytosol)
   Genes: k141_34_2 or (k141_34_2 and k141_51_181)

Glycerolipid metabolism
1. Alcohol dehydrogenase  glycerol  NADP, EC 1.1.1.2, 1.1.1.21, 1.1.1.372, 1.1.1.72
   D-Glyceraldehyde + H+ + NADPH <=> Glycerol + NADP+  (cytosol)
   Genes: k141_31_170 or k141_42_284

Tryptophan metabolism
1. Aldehyde dehydrogenase (indole-3-acetaldehyde, NAD), EC 1.2.1.3
   H2O + Indole 3 acetaldehyde + NAD+ => 2 H+ + Indole 3 acetate + NADH  (cytosol)
   Genes: k141_88_166
2. Tryptophan transaminase, EC 2.6.1.27
   2-Oxoglutarate + L-Tryptophan <=> L-Glutamate + Indolepyruvate  (cytosol)
   Genes: k141_16_87 or k141_65_32

beta-Alanine metabolism
1. Nalpha-(beta-alanyl)-L-histidine hydrolase IR
   L-Carnosine + H2O => Beta-Alanine + L-Histidine  (cytosol)
   Genes: k141_36_58
2. B alanine pyruvate aminotransferase, EC 2.6.1.18
   Beta-Alanine + Pyruvate <=> L-Alanine + Malonate semialdehyde  (cytosol)
   Genes: k141_93_63

Pentose and glucuronate interconversions
1. Arabinose reductase, EC 1.1.1.2, 1.1.1.21
   L-Arabinose + H+ + NADPH => L Arabinitol + NADP+  (cytosol)
   Genes: k141_42_284

Alanine, aspartate and glutamate metabolism
1. Aspartate 4-decarboxylase, EC 4.1.1.12
   L-Aspartate + H+ => L-Alanine + CO2  (cytosol)
   Genes: k141_51_200

Cell Envelope Biosynthesis, Cellulose Metabolism
1. Beta glucosidase  periplasmic
   Cellobiose + H2O => 2 D-Glucose  (periplasm)
   Genes: k141_31_27

Alternate Carbon and Nitrogen source, Nucleotide Metabolism
1. Beta ureidopropionase
   3-Ureidoisobutyrate + H2O + 2 H+ => L-3-Amino-isobutanoate + CO2 + Ammonium  (cytosol)

ROS Detoxification
1. Catalase, EC 1.11.1.21, 1.11.1.6
   2 Hydrogen peroxide => 2 H2O + O2  (cytosol)
   Genes: k141_93_23
2. Superoxide dismutase, EC 1.15.1.1
   2 H+ + 2 Superoxide anion => Hydrogen peroxide + O2  (cytosol)
   Genes: k141_51_133

Other function
1. Choline dehydrogenase  FAD dependent, EC 1.1.99.1
   Choline + FAD => Betaine aldehyde + FADH2  (cytosol)
   Genes: k141_31_170

Alternate Carbon and Nitrogen source, D Amino acids Metabolism
1. D Amino acid dehydrogenase  D met
   FAD + H2O + D-Methionine => 2-keto-4-methylthiobutyrate + FADH2 + Ammonium  (cytosol)

Pyrimidine Biosynthesis
1. Dihydoorotic acid dehydrogenase, EC 1.3.1.14
   NADH + Orotate + H+ => (S)-Dihydroorotate + NAD+  (cytosol)
   Genes: k141_51_356

Alternate Carbon, Ascorbate and Aldarate Metabolism
1. 2 5 diketo D gluconate reductase
   2,5-diketo-D-gluconate + H+ + NADPH => 2-Dehydro-D-gluconate + NADP+  (cytosol)
   Genes: k141_42_284
2. Ketoglutarate semialdehyde dehydrogenase
   2 5 Dioxopentanoate + H2O + NADP+ <=> 2-Oxoglutarate + 2 H+ + NADPH  (cytosol)

Methionine Salvage
1. Enolase-phosphatase E1, EC 3.1.3.77
   2,3-diketo-5-methylthio-1-phosphopentane + H2O => 1,2-Dihydroxy-5-(methylthio)pent-1-en-3-one + Phosphate  (cytosol)

Methane metabolism
1. Formate dehydrogenase, EC 1.2.1.2
   Formate + NAD+ => CO2 + NADH  (cytosol)
   Genes: k141_42_280

Phosphate and sulfur
1. FmnRD dependent monooxygenase  methanesulfonate
   Flavin mononucleotide reduced C17H21N4O9P + Methanesulfonate + O2 => Formaldehyde + FMN C17H19N4O9P + H2O + H+ + Sulfite  (cytosol)

Photosynthesis
1. Ferredoxin---NADP+ reductase, EC 1.18.1.2
   2 Reduced ferredoxin + H+ + NADP+ <=> 2 Oxidized ferredoxin + NADPH  (cytosol)
   Genes: k141_30_38
2. Mehler reaction, EC 1.6.3.2
   H+ + NADPH + 0.5 O2 => H2O + NADP+  (cytosol)
   Genes: k141_7_45

Oxidoreduction of electron transfer metabolites
1. FNRR3
   Oxidized ferredoxin + Hydrogen => Reduced ferredoxin + 2 H+  (cytosol)
   Genes: k141_38_6 or k141_42_279
2. NADH dehydrogenase (ubiquinone-8 & 3.5 protons), EC 1.6.5.3
   4.5 H+ [cytosol] + NADH [cytosol] + Ubiquinone-8 [cytosol] => 3.5 H+ [extracellular space] + NAD+ [cytosol] + Ubiquinol-8 [cytosol]
   Genes: k141_42_278 and k141_42_279 and k141_42_280

Cholesterol metabolism
1. Farnesyltranstransferase, EC 2.5.1.29
   Farnesyl diphosphate + Isopentenyl diphosphate => Geranylgeranyl diphosphate + Diphosphate  (cytosol)
   Genes: k141_19_98 or k141_31_109 or k141_88_294

Lysine degradation
1. GCDH
   Glutaryl-CoA mitochondria <=> Crotonoyl-CoA + CO2 + H+  (cytosol)

Glucan Metabolism
1. Glucan hydrolysis by beta-1,4- and beta-1,3 glucosidase
   Beta-1,3/1,4-glucan (Barley, n=4, Glc beta1->3,4 Glc) + 3 H2O => 4 D-Glucose  (cytosol)
   Genes: k141_65_67 or k141_89_17 or k141_89_24
2. Glucan hydrolysis by beta-1,4- and beta-1,3 glucosidase
   Beta-1,3/1,4-glucan (Barley, n=6, Glc beta1->3,4 Glc) + 5 H2O => 6 D-Glucose  (cytosol)
   Genes: k141_65_67 or k141_89_17 or k141_89_24

Calvin cycle/Pentose phosphate pathway
1. Glyoxalase I; Ni-dependent, EC 4.4.1.5
   (R)-S-Lactoylglutathione <=> Reduced glutathione + Methylglyoxal  (cytosol)
   Genes: k141_36_25

Glutathione metabolism
1. Glutathione peridoxase, EC 1.11.1.9
   2 Reduced glutathione + Hydrogen peroxide => Oxidized glutathione + 2 H2O  (cytosol)
   Genes: k141_16_125 or k141_76_58

Hydrogen production
1. Bidirectional [NiFe] Hydrogenase, EC 1.12.1.3, 1.12.1.5
   H+ + NADPH <=> Hydrogen + NADP+  (cytosol)
   Genes: k141_42_278 and k141_42_280

Nitrite metabolism
1. Hydroxylamine reductase, EC 1.7.1.10, 1.7.99.1
   2 H+ + Hydroxylamine + NADH <=> H2O + NAD+ + Ammonium  (cytosol)
   Genes: k141_51_162
2. NTRARz
   Nitrate + Reduced thioredoxin => H2O + Nitrite + Oxidized thioredoxin  (cytosol)
   Genes: k141_76_58

Teichoic acid biosynthesis
1. Trans-hexaprenyltranstransferase, EC 2.5.1.-
   All trans Hexaprenyl diphosphate + Isopentenyl diphosphate => All-trans-Heptaprenyl diphosphate + Diphosphate  (cytosol)
   Genes: k141_88_294

Tyrosine metabolism
1. 2-hydroxyhepta-2,4-diene-1,7-dioate isomerase
   2-Hydroxyhepta-2-4-dienedioate <=> 2-Oxohept-3-ene-1,7-dioate  (cytosol)
   Genes: k141_16_43
2. 2-oxo-hept-3-ene-1,7-dioate hydratase, EC 4.2.1.-
   2-Oxohept-3-ene-1,7-dioate + H2O => 2,4-Dihydroxyhept-2-enedioate  (cytosol)

Sulfite metabolism
1. 3-Mercaptopyruvate:Cyanide Sulfurtransferase
   Mercaptopyruvate + Sulfite => Pyruvate + Thiosulfate  (cytosol)

Citrate cycle (TCA cycle)
1. Isocitrate dehydrogenase (NAD), EC 1.1.1.286, 1.1.1.41
   Isocitrate + NAD+ <=> 2-Oxoglutarate + CO2 + NADH  (cytosol)
   Genes: k141_19_86

Fatty acid elongation
1. B-ketoacyl synthetase (palmitate, n-C16:0), EC 2.3.1.41, 2.3.1.85
   Acetyl-CoA + 20 H+ + 7 Malonyl CoA + 14 NADPH => 7 CO2 + 8 CoA + 6 H2O + Hexadecanoate (n-C16:0) + 14 NADP+  (cytosol)
   Genes: (k141_16_3 and k141_88_379) or (k141_31_173 and k141_51_275 and k141_88_379) or (k141_16_3 and k141_31_173 and k141_51_275 and k141_7_87 and k141_88_379)

Channel-type facilitator
1. Potassium transport out via proton antiport
   H+ [extracellular space] + Potassium [cytosol] => H+ [cytosol] + Potassium [extracellular space]
   Genes: k141_7_12
2. Cation Diffusion Facilitator (Cdf) Tcdb:2.A.4.2.3
   Zinc [extracellular space] => Zinc [cytosol]
   Genes: k141_41_23 or k141_42_209 or k141_88_459

Laminarine Metabolism
1. Laminaribiase
   H2O + Laminaribiose => 2 D-Glucose  (cytosol)
   Genes: k141_89_17 or k141_89_24

Membrane Metabolism
1. MCBTS3
   ATP + (R)-3-Hydroxybutanoate + 2 L-Lysine + 2 NADP+ + 3.5 O2 + Octanoyl-CoA (n-C8:0CoA) + Salicylate + L-Serine => ADP + Carboxymycobactin T (R=8 carbon, final carbon is carboxyl group) + CO2 + CoA + 5 H2O + 2 H+ + 2 NADPH + Phosphate  (cytosol)
   Genes: k141_51_275 and k141_57_90

Cofactor and Prosthetic Group Biosynthesis, Terpenoid backbone biosynthesis
1. 2-C-methyl-D-erythritol 4-phosphate cytidylyltransferase
   2-C-methyl-D-erythritol 4-phosphate + CTP + H+ => 4-(cytidine 5'-diphospho)-2-C-methyl-D-erythritol + Diphosphate  (cytosol)
   Genes: k141_16_75

Cell Wall/Membrane/Envelope Metabolism
1. Myo-inositol 1-phosphatase
   H2O + 1D-myo-Inositol 1-phosphate => Myo-Inositol + Phosphate  (cytosol)
   Genes: k141_54_88
2. UDP-N-acetylglucosamine 1-carboxyvinyltransferase
   Phosphoenolpyruvate + UDP-N-acetyl-D-glucosamine => Phosphate + UDP-N-acetyl-3-O-(1-carboxyvinyl)-D-glucosamine  (cytosol)
   Genes: k141_68_31

Inositol Metabolism
1. Methylmalonate-semialdehyde dehydrogenase (malonic semialdehyde), EC 1.2.1.18, 1.2.1.27
   CoA + Malonate semialdehyde + NAD+ => Acetyl-CoA + CO2 + NADH  (cytosol)
   Genes: k141_88_166

Cofactor biosynthesis: Folate biosynthesis
1. 5, 10 methylenetetrahydrofolate reductase NADPH, EC 1.5.1.20
   2 H+ + 5,10-Methylenetetrahydrofolate + NADPH => 5-Methyltetrahydrofolate + NADP+  (cytosol)
   Genes: k141_31_199 or k141_75_37

Respiratory chain
1. NDH 1
   3 H+ [cytosol] + Menaquinone 6 [cytosol] + NADPH [cytosol] => 2 H+ [extracellular space] + Menaquinol 6 [cytosol] + NADP+ [cytosol]
   Genes: k141_42_279 and k141_7_10 and k141_7_12 and k141_7_16 and k141_7_18 and k141_7_19

Other
1. Ammomnium proton dissociation
   H+ + Ammonia <=> Ammonium  (cytosol)
   Genes: none (spontaneous)

Biomass and maintenance functions
1. Nucleoside-triphosphatase (ATP), EC 3.6.1.15, 3.6.1.3, 3.6.1.5, 3.6.1.8, 3.6.3.1, 3.6.3.10, 3.6.3.11, 3.6.3.12, 3.6.3.14, 3.6.3.15, 3.6.3.16, 3.6.3.17, 3.6.3.18, 3.6.3.19, 3.6.3.2, 3.6.3.20, 3.6.3.21, 3.6.3.22, 3.6.3.23, 3.6.3.24, 3.6.3.25, 3.6.3.26, 3.6.3.27, 3.6.3.28, 3.6.3.29, 3.6.3.3, 3.6.3.30, 3.6.3.31, 3.6.3.32, 3.6.3.33, 3.6.3.34, 3.6.3.35, 3.6.3.36, 3.6.3.37, 3.6.3.38, 3.6.3.39, 3.6.3.4, 3.6.3.40, 3.6.3.41, 3.6.3.42, 3.6.3.43, 3.6.3.44, 3.6.3.46, 3.6.3.47, 3.6.3.48, 3.6.3.49, 3.6.3.5, 3.6.3.50, 3.6.3.51, 3.6.3.52, 3.6.3.53, 3.6.3.54, 3.6.3.6, 3.6.3.7, 3.6.3.8, 3.6.3.9, 3.6.4.1, 3.6.4.10, 3.6.4.11, 3.6.4.12, 3.6.4.13, 3.6.4.2, 3.6.4.3, 3.6.4.4, 3.6.4.5, 3.6.4.6, 3.6.4.7, 3.6.4.8, 3.6.4.9
   ATP + H2O => ADP + H+ + Phosphate  (cytosol)
   Genes: k141_21_25 or k141_42_154
2. ATP maintenance requirement, EC 3.6.1.15, 3.6.1.3, 3.6.1.5
   ATP + H2O => ADP + H+ + Phosphate  (cytosol)

Gluconeogenesis
1. Pyruvate dehydrogenase (lipoamide), EC 1.2.4.1
   H+ + Lipoamide + Pyruvate => S-Acetyldihydrolipoamide + CO2  (cytosol)
   Genes: k141_54_52
2. Pyruvate dehydrogenase (dihydrolipoamide) reversible, EC 2.3.1.12, 2.3.1.168
   S-Acetyldihydrolipoamide + CoA <=> Acetyl-CoA + Dihydrolipoamide  (cytosol)
   Genes: k141_54_52

Vitamin B6 metabolism
1. Pyridoxamine-pyruvic transaminase
   Pyridoxamine + Pyruvate <=> L-Alanine + Pyridoxal  (cytosol)
2. Pyridoxine oxidase, EC 1.1.3.12, 1.4.3.5
   O2 + Pyridoxine => Hydrogen peroxide + Pyridoxal  (cytosol)
   Genes: k141_36_22

Phenylalanine metabolism
1. Phenethylamine oxidase, EC 1.4.3.21, 1.4.3.22, 1.4.3.4, 1.4.3.6
   H2O + O2 + Phenethylamine => Hydrogen peroxide + Ammonium + Phenylacetaldehyde  (cytosol)

Aromatic Compounds Degradation, Phenylacetyl CoA Catabolom
1. PhenylethylalcoholPQQ oxidoreductase
   Phenylethyl alcohol + Pyrroloquinoline-quinone + H+ => Phenylacetaldehyde + Reduced pyrroloquinoline-quinone  (periplasm)

Glyoxylate Biosynthesis
1. PHCHGS
   L 1 Pyrroline 3 hydroxy 5 carboxylate + H2O + H+ <=> L 4 Hydroxyglutamate semialdehyde  (cytosol)

Inorganic polyphosphates metabolism
1. Polyphosphate utilization  GDP dependent
   47 GDP + Polyphosphate 50 => 47 GTP + Inorganic triphosphate  (cytosol)
   Genes: k141_30_61
2. Polyphosphate kinase  PolyP synthesis
   47 ATP + Inorganic triphosphate <=> 47 ADP + Polyphosphate 50  (cytosol)
   Genes: k141_30_61

CoA Biosynthesis
1. 4'-Phosphopantothenate:L-cysteine ligase, EC 6.3.2.5
   D-4'-Phosphopantothenate + ATP + L-Cysteine => N-((R)-4-Phosphopantothenoyl)-L-cysteine + AMP + H+ + Diphosphate  (cytosol)
   Genes: k141_44_83

Translation
1. Pseudouridylate synthase
   Alpha-D-Ribose 5-phosphate + Uracil => H2O + Pseudouridine 5 phosphate  (cytosol)
   Genes: k141_31_94 or k141_51_50

Pyridoxine Metabolism
1. Pyridoxal oxidase, EC 1.4.3.5
   2 Hydrogen peroxide + Pyridoxamine => 2 H2O + Ammonium + 0.5 O2 + Pyridoxal  (cytosol)
   Genes: k141_36_22

Raffinose Metabolism
1. Raffinose hydrolyzing enzyme, EC 3.2.1.26
   H2O + Raffinose => D-Fructose + Melibiose  (cytosol)
   Genes: k141_46_39

FUM transport
1. Succinate:fumarate antiporter
   Fumarate [extracellular space] + Succinate [cytosol] <=> Fumarate [cytosol] + Succinate [extracellular space]
   Genes: k141_98_10

Thiamin Biosynthesis
1. THZSN
   L-Cysteine + 1-deoxy-D-xylulose + L-Tyrosine => 4-Hydroxy-benzyl alcohol + 4-Methyl-5-(2-hydroxyethyl)-thiazole + CO2 + H2O + 2 H+ + Ammonium + Pyruvate  (cytosol)
   Genes: k141_51_126

Aminosugar metabolism
1. UDP-N-acetyl-D-glucosamine 2-epimerase (Hydrolysis), EC 3.2.1.183, 5.1.3.14, 5.1.3.7
   H2O + UDP-N-acetyl-D-glucosamine <=> N-Acetyl-D-mannosamine + H+ + UDP  (cytosol)
   Genes: k141_19_18 or k141_19_19 or k141_51_435 or k141_54_166
2. UDP-N-acetylglucosamine 4-epimerase, EC 5.1.3.2, 5.1.3.7
   UDP-N-acetyl-D-glucosamine <=> UDP-N-acetyl-D-galactosamine  (cytosol)
   Genes: k141_51_32 or k141_51_435